phaeogem Phytophthora infestans: adenosine nucleotides degradation II
Organism: Phytophthora infestans
5 reactions and 22 genes.

- AMP + H2O => adenosine + phosphate in the cytosol. 5'-nucleotidase, encoded by (PITG_17378T0) or (PITG_07911T0 and PITG_07904T0) or (PITG_03596T0 and PITG_03627T0) or (PITG_13757T0) or (PITG_13491T0 and PITG_06352T0) or (PITG_13347T0) or (PITG_05907T0) or (PITG_20326T0).
- adenosine + H2O + H+ => inosine + ammonium in the cytosol. adenosine deaminase, encoded by (PITG_16336T0) or (PITG_10903T0 and PITG_03615T0) or (PITG_07316T0) or (PITG_10903T0) or (PITG_20401T0) or (PITG_20614T0 and PITG_06977T0) or (PITG_03615T0).
- inosine + phosphate <=> hypoxanthine + α-D-ribose-1-phosphate in the cytosol. inosine:orthophosphate ribosyltransferase, encoded by PITG_16203T0 and PITG_17711T0.
- hypoxanthine + NAD+ + H2O => xanthine + NADH + H+ in the cytosol. Xanthine:NAD+ oxidoreductase, encoded by (PITG_02284T0) or (PITG_08059T0).
- xanthine + NAD+ + H2O <=> urate + NADH + H+ in the cytosol. xanthine:NAD+ oxidoreductase, encoded by (PITG_02284T0) or (PITG_08059T0).